NAD/NADHphosphorylationanddephosphorylation in an organism or community that the file does not name
Subsystem of PlantCoreMetabolism v2.0.0 (sshameer/Sorghum), a genome-scale metabolic model of an organism or community that the file does not name. It holds 4 reactions.

reaction | equation | compartment | EC | gene rule | PMID
NADH-DEHYDROG-A-RXN:NADH dehydrogenase (ubiquinone) | 5 H+ [mitochondrion] + UBIQUINONE [mitochondrion innermembrane interacting with cristal space] + NADH [mitochondrion] => NAD [mitochondrion] + 4 H+ [mitochondrial intermembrane space] + UBIQUINOL [mitochondrion innermembrane interacting with cristal space] | several | 1.6.5.3 | - | -
NADH-DEHYDROG-A-RXN:NADH dehydrogenase (ubiquinone) | UBIQUINONE [mitochondrion innermembrane interacting with inter membrane space] + NADH [mitochondrion] + 5 H+ [mitochondrion] => 4 H+ [cytoplasm] + NAD [mitochondrion] + UBIQUINOL [mitochondrion innermembrane interacting with inter membrane space] | several | 1.6.5.3 | - | -
RXN-7703:NIL | H2O + 0.3 H+ + NADP => 0.3 aPi + NAD + 0.7 Pi | cytoplasm | 3.1.3.- | - | -
NADH-KINASE-RXN:NIL | 0.35 aATP + NADH + 0.65 ATP => NADPH + 0.5 ADP + 0.85 H+ + 0.5 aADP | cytoplasm | 2.7.1.86 | - | -